One subsystem of GCA_001729785.1 (dienerlab/2026_strain_course), a genome-scale metabolic model of an organism or community that the file does not name: 20 reactions and 13 genes.

1. Succinyl-CoA:L-homoserine O-succinyltransferase, EC 2.3.1.46
   Succinyl-CoA + L-Homoserine -> CoA + O-Succinyl-L-homoserine  (cytosol)
   Genes: CP017183_1_260
   KEGG R01777; MetaNetX MNXR100741

2. O-Succinyl-L-homoserine succinate-lyase (adding cysteine), EC 2.5.1.48
   H+ + Succinate + Cystathionine <-> L-Cysteine + O-Succinyl-L-homoserine  (cytosol)
   Genes: CP017183_1_1833 or CP017183_1_4195
   KEGG R02508; MetaNetX MNXR107552

3. L-Cysteine hydrogen-sulfide-lyase (deaminating; pyruvate-forming), EC 4.4.1.13
   H2O + L-Cysteine -> H+ + Pyruvate + NH3 + H2S  (cytosol)
   Genes: CP017183_1_1833 or CP017183_1_1834 or CP017183_1_1899 or CP017183_1_3048 or CP017183_1_3053 or CP017183_1_3740 or CP017183_1_3762 or CP017183_1_4195 or CP017183_1_965
   KEGG R00782; MetaNetX MNXR96994

4. L-Cystine L-Cysteine-lyase (deaminating), EC 4.4.1.13
   H2O + L-Cystine <-> Pyruvate + NH3 + Thiocysteine  (cytosol)
   Genes: CP017183_1_1833 or CP017183_1_1834 or CP017183_1_1899 or CP017183_1_3048 or CP017183_1_3053 or CP017183_1_3740 or CP017183_1_3762 or CP017183_1_4195 or CP017183_1_965
   KEGG R02408; MetaNetX MNXR96943

5. O4-succinyl-L-homoserine:hydrogen sulfide S-(3-amino-3-carboxypropyl)transferase, EC 2.5.1.48
   H2S + O-Succinyl-L-homoserine <-> Succinate + Homocysteine  (cytosol)
   Genes: CP017183_1_1833 or CP017183_1_4195
   KEGG R01288; MetaNetX MNXR104382

6. O4-succinyl-L-homoserine:L-selenocysteine Se-(3-amino-3-carboxypropyl)transferase, EC 2.5.1.48
   Selenocysteine + O-Succinylhomoserine <-> H+ + Succinate + Selenocystathionine  (cytosol)
   Genes: CP017183_1_1833 or CP017183_1_4195

7. O-Succinyl-L-homoserine succinate-lyase (adding cysteine), EC 2.5.1.48
   L-Cysteine + O-Succinyl-L-homoserine <-> H+ + Succinate + (2R)-2-azaniumyl-4-{[(2R)-2-azaniumyl-2-carboxylatoethyl]sulfanyl}butanoate  (cytosol)
   Genes: CP017183_1_1833 or CP017183_1_4195

8. L-cystathionine L-homocysteine-lyase (deaminating; pyruvate-forming), EC 4.4.1.13
   H2O + (2R)-2-azaniumyl-4-{[(2R)-2-azaniumyl-2-carboxylatoethyl]sulfanyl}butanoate -> Pyruvate + NH3 + Homocysteine  (cytosol)
   Genes: CP017183_1_1833 or CP017183_1_1899 or CP017183_1_3643 or CP017183_1_3762 or CP017183_1_4195

9. 5-Methyltetrahydrofolate:L-homocysteine S-methyltransferase, EC 2.1.1.13
   Homocysteine + 5-Methyltetrahydrofolate -> L-Methionine + Tetrahydrofolate  (cytosol)
   Genes: CP017183_1_265
   KEGG R00946; MetaNetX MNXR101481

10. 5-Methyltetrahydropteroyltri-L-glutamate:L-homocysteine S-methyltransferase, EC 2.1.1.14
   Homocysteine + 5-Methyltetrahydropteroyltri-L-glutamate -> L-Methionine + Tetrahydropteroyltri-L-glutamate  (cytosol)
   Genes: CP017183_1_197
   KEGG R04405; MetaNetX MNXR101555

11. 5-methyltetrahydropteroyltri-L-glutamate:L-selenohomocysteine Se-methyltransferase, EC 2.1.1.13
   5-Methyltetrahydropteroyltri-L-glutamate + Selenohomocysteine <-> Tetrahydropteroyltri-L-glutamate + Selenomethionine  (cytosol)
   Genes: CP017183_1_197 or CP017183_1_265

12. Selenocystathionine L-homocysteine-lyase (deaminating), EC 4.4.1.13
   H2O + Selenocystathionine -> Pyruvate + NH3 + Selenohomocysteine  (cytosol)
   Genes: CP017183_1_1833 or CP017183_1_1899 or CP017183_1_3643 or CP017183_1_3762 or CP017183_1_4195
   KEGG R04941; MetaNetX MNXR104316

13. O-Acetylhomoserine succinate-lyase (adding cysteine), EC 2.5.1.48
   Selenocysteine + O-Acetylhomoserine <-> H+ + Acetate + Selenocystathionine  (cytosol)
   Genes: CP017183_1_1833 or CP017183_1_4195

14. O-Acetyl-L-homoserine succinate-lyase (adding cysteine), EC 2.5.1.48
   O-Acetyl-L-homoserine + L-Cysteine <-> H+ + Acetate + Cystathionine  (cytosol)
   Genes: CP017183_1_1833 or CP017183_1_4195

15. Cystathionine L-homocysteine-lyase (deaminating), EC 4.4.1.13
   H2O + Cystathionine -> Pyruvate + NH3 + Homocysteine  (cytosol)
   Genes: CP017183_1_1833 or CP017183_1_1899 or CP017183_1_3643 or CP017183_1_3762 or CP017183_1_4195

16. O-phosphorylhomoserine:selenocysteine Se-(3-amino-3-carboxypropyl)transferase, EC 2.5.1.48
   Selenocysteine + O-Phosphorylhomoserine <-> Phosphate + H+ + Selenocystathionine  (cytosol)
   Genes: CP017183_1_1833 or CP017183_1_4195
   KEGG R04944; MetaNetX MNXR109239

17. O-succinylhomoserine lyase (methanethiol), EC 2.5.1.48
   MTTL + O-Succinyl-L-homoserine -> H+ + L-Methionine + Succinate  (cytosol)
   Genes: CP017183_1_1833 or CP017183_1_4195

18. S-Alkyl-L-cysteine alkylthiol-lyase (deaminating), EC 4.4.1.13
   H2O + H+ + S-Alkyl-L-cysteine -> Pyruvate + NH3 + Alkyl thiol  (cytosol)
   Genes: CP017183_1_1833 or CP017183_1_1899 or CP017183_1_3643 or CP017183_1_3762 or CP017183_1_4195
   KEGG R02953; MetaNetX MNXR107849

19. RS-CH2-CH(NH3+)COO- thiol-lyase (deaminating), EC 4.4.1.13
   H2O + H+ + S-Aryl-L-cysteine -> Pyruvate + NH3 + RSH  (cytosol)
   Genes: CP017183_1_1833 or CP017183_1_1899 or CP017183_1_3643 or CP017183_1_3762 or CP017183_1_4195
   KEGG R03528; MetaNetX MNXR108231

20. O-phosphorylhomoserine:selenocysteine Se-(3-amino-3-carboxypropyl)transferase, EC 2.5.1.48
   O-Phospho-L-homoserine + Selenocysteine -> Phosphate + Selenocystathionine  (cytosol)
   Genes: CP017183_1_1833 or CP017183_1_4195

Subsystem: L-methionine biosynthesis I